Fatty acid oxidation in an organism or community that the file does not name (part 1 of 4)
Subsystem of iCHO3K_cho_generic_unblocked (LewisLabUCSD/iCHO3K), a genome-scale metabolic model of an organism or community that the file does not name. It holds 592 reactions and 86 genes.
The model file names no subsystems; reactions are grouped by the subsystem or pathway that their identifiers have in BiGG, VMH, KEGG or MetaCyc, so a group may be only a fragment of its pathway.

- (S)-3-hydroxy-(7Z)-tetradecenoyl-CoA [mitochondrion] ⇌ (S)-3-hydroxy-(7Z)-tetradecenoyl-CoA [cytosol]. Transport of 3-Hydroxytetradecenoyl Coenzyme A from Mitochondria into Cytosol, encoded by 100761641.
- (S)-3-hydroxy-(7Z)-tetradecenoyl-CoA + l-carnitine ⇌ 3-hydroxy tetradecenoyl-7-carnitine + CoA in the cytosol. Production of 3-Hydroxytetradecenoyl Carnitine, encoded by 100762166 or 100770034 or 100767138.
- 3-hydroxy tetradecenoyl-7-carnitine [cytosol] → 3-hydroxy tetradecenoyl-7-carnitine [extracellular space]. Excretion of 3-Hydroxy Tetradecenoyl-7-Carnitine, encoded by 100755796.
- c8:1fatty acyl-carnitine, derived from c18:4 [peroxisome] → c8:1fatty acyl-carnitine, derived from c18:4 [cytosol]. Beta oxidation of fatty acid, no gene assigned.
- c8:1fatty acyl-carnitine, derived from c18:4 [cytosol] → c8:1fatty acyl-carnitine, derived from c18:4 [mitochondrion]. Beta oxidation of fatty acid, encoded by 100765000.
- atp c10h12n5o13p3 [cytosol] + CoA [cytosol] + 13z)-13-docosenoic acid [extracellular space] → amp c10h12n5o7p [cytosol] + Docosenoyl-CoA [cytosol] + diphosphate [cytosol]. Absorption Or Uptake of 13-Docosenoic Acid into Cells, encoded by 100774950 or 100754190 or 100752129 or 100765865 or 100765567 or 100774029.
- Docosenoyl-CoA + l-carnitine ⇌ docosenoylcarnitine + CoA in the cytosol. Carnitine O-Palmitoyltransferase, encoded by 100762166 or 100767138 or 100770034.
- dodecanoyl-acp (n-c12:0acp) + h2o → acyl carrier protein + dodecanoate (n-c12:0) + H+ in the cytosol. fatty-acyl-ACP hydrolase, encoded by 100689207 or 100755723.
- h2o + palmitoyl-acp (n-c16:0acp) → acyl carrier protein + H+ + hexadecanoate (n-c16:0) in the cytosol. fatty-acyl-ACP hydrolase, encoded by 100689207 or 100755723.
- (4z,7z)-decadienoyl-coa + FAD → 2-trans-4-cis-7-cis-decatrienoyl-coa + FADH2 in the mitochondrion. acyl-CoA dehydrogenase (n-3,C10:2), encoded by 100759026 or 100767527 or 100770943.
- 2-trans-4-cis-7-cis-decatrienoyl-coa + H+ + NADPH ⇌ (3z,7z)-decadienoyl-coa + NADP+ in the mitochondrion. 2,4 Dienoyl-CoA reductase (n-3,C10:2), encoded by 100753128.
- 2-trans-7-cis-decadienoyl-coa + CoA + h2o + NAD+ → acetyl-coa + H+ + NADH + 5-octenoyl coenzyme a in the peroxisome. Fatty Acid Beta Oxidation (C10:2->C8:1), Peroxisomal, encoded by 100754698 and 103161104 and 100754813.
- acetyl-coa + h2o → acetate + CoA + H+ in the peroxisome. Choloyl Coenzyme A Hydrolase, encoded by 100761464.
- (6Z,9Z,12Z,15Z,18Z)-3-oxotetracosapentaenoyl-CoA(4-) + CoA + 2 H+ ⇌ acetyl-coa + adrenyl coenzyme a in the peroxisome. Acetyl Coenzyme A C-Acyltransferase, encoded by 100754813 or 100757558.
- 5-octenoyl coenzyme a + l-carnitine → c8:1fatty acyl-carnitine, derived from c18:3 + CoA in the peroxisome. Beta oxidation of fatty acid, encoded by 100762198 or 100750995.
- c8:1fatty acyl-carnitine, derived from c18:3 [peroxisome] → c8:1fatty acyl-carnitine, derived from c18:3 [cytosol]. Beta oxidation of fatty acid, no gene assigned.
- c8:1fatty acyl-carnitine, derived from c18:3 [cytosol] → c8:1fatty acyl-carnitine, derived from c18:3 [mitochondrion]. Beta oxidation of fatty acid, encoded by 100765000.
- c8:1fatty acyl-carnitine, derived from c18:3 + CoA → 5-octenoyl coenzyme a + l-carnitine in the mitochondrion. C8:1 (from C18:3) transport into the mitochondria, encoded by 100766757.
- propanoyl-coa [cytosol] + l-carnitine [mitochondrion] → propanoyl-coa [mitochondrion] + l-carnitine [cytosol]. Active transport, no gene assigned.
- butanoyl-coa [mitochondrion] + l-carnitine [cytosol] → butanoyl-coa [cytosol] + l-carnitine [mitochondrion]. Facilitated diffusion, no gene assigned.
- butanoyl-coa + l-carnitine ⇌ butyryl carnitine + CoA in the cytosol. production of butyrylcarnitine, encoded by 100762166 or 100770034 or 100767138.
- butyryl carnitine [cytosol] → butyryl carnitine [extracellular space]. transport of butyryl carnitine into the extra cellular space, no gene assigned.
- l-carnitine + dodecanoyl-coa (n-c12:0coa) ⇌ CoA + Lauroylcarnitine in the cytosol. Production of Dodecanoylcarnitine, encoded by 100762166 or 100770034 or 100767138.
- l-carnitine + hexanoyl coenzyme a (n-c6:0coenzyme a) ⇌ hexanoyl carnitine + CoA in the cytosol. Production of Hexanoylcarnitine, encoded by 100762166 or 100770034 or 100767138.
- l-carnitine + succinyl coenzyme a ⇌ succinyl carnitine + CoA in the cytosol. Succ->C4Dcc, encoded by 100762166 or 100770034 or 100767138.
- succinyl carnitine [peroxisome] ⇌ succinyl carnitine [cytosol]. transport of succinyl carnitine into cytosol, encoded by 100765000.
- succinyl carnitine [cytosol] → succinyl carnitine [extracellular space]. transport of succinyl carnitine into the extra cellular space, no gene assigned.
- 9e-tetradecenoyl coenzyme a + l-carnitine + 2 H+ ⇌ CoA + tetradecanoylcarnitine in the cytosol. Carnitine O-Palmitoyltransferase, encoded by 100762166 or 100767138 or 100770034.
- tetradecanoylcarnitine [cytosol] → tetradecanoylcarnitine [extracellular space]. transport of myristoyl carnitine into extra cellular space, no gene assigned.
- (5Z)-tetradecenoyl-CoA(4-) + l-carnitine ⇌ tetradecenoylcarnitine(9) + CoA in the cytosol. Carnitine O-Palmitoyltransferase, encoded by 100762166 or 100767138 or 100770034.
- 7z-hexadecenoyl coenzyme a + l-carnitine ⇌ CoA + trans-hexadec-2-enoyl carnitine in the cytosol. Carnitine O-Palmitoyltransferase, encoded by 100762166 or 100767138 or 100770034.
- 13z-octadecenoyl coenzyme a + l-carnitine ⇌ CoA + octadecenoyl carnitine in the cytosol. Carnitine O-Palmitoyltransferase, encoded by 100762166 or 100767138 or 100770034.
- 9e-octadecenoic acid + l-carnitine ⇌ CoA + elaidic carnitine in the cytosol. Carnitine O-Palmitoyltransferase, encoded by 100762166 or 100767138 or 100770034.
- (7Z)-octadecenoyl-CoA + l-carnitine ⇌ octadecenoylcarnitine(11) + CoA in the cytosol. Carnitine O-Palmitoyltransferase, encoded by 100762166 or 100767138 or 100770034.
- nonadecanoylcarnitine + CoA ⇌ nonadecanoyl coenzyme a + l-carnitine in the cytosol. Carnitine O-Palmitoyltransferase, encoded by 100762166 or 100767138 or 100770034.
- nonadecanoyl coenzyme a + h2o → nonadecanoic acid + CoA + H+ in the cytosol. Palmitoyl Coenzyme A Hydrolase, encoded by 100753222 or 100753824 or 100755154 or 100756252 or 100756541 or 100769525 or 100769809 or 100772859 or 100773433 or 118238884.
- 13z-eicosenoyl coenzyme a + l-carnitine ⇌ eicosenoylcarnitine(7) + CoA in the cytosol. Carnitine O-Palmitoyltransferase, encoded by 100762166 or 100767138 or 100770034.
- 11-cis-eicosenoyl-coa + l-carnitine ⇌ eicosenoylcarnitine(9) + CoA in the cytosol. Carnitine O-Palmitoyltransferase, encoded by 100762166 or 100767138 or 100770034.
- 9z-eicosenoyl coenzyme a + l-carnitine ⇌ eicosenoylcarnitine(11) + CoA in the cytosol. Carnitine O-Palmitoyltransferase, encoded by 100762166 or 100767138 or 100770034.
- 8z,11z-eicosadienoyl coenzyme a + l-carnitine ⇌ 8z,11z-eicosadienoylcarnitine + CoA in the cytosol. Carnitine O-Palmitoyltransferase, encoded by 100762166 or 100767138 or 100770034.
- 5z,8z,11z-eicosatrienoyl coenzyme a + l-carnitine ⇌ 5z,8z,11z-eicosatrienoylcarnitine + CoA in the cytosol. Carnitine O-Palmitoyltransferase, encoded by 100762166 or 100767138 or 100770034.
- heneicosanoylcarnitine + CoA ⇌ heneicosanoyl coenzyme a + l-carnitine in the cytosol. Carnitine O-Palmitoyltransferase, encoded by 100762166 or 100767138 or 100770034.
- heneicosanoyl coenzyme a + h2o → heneicosanoic acid + CoA + H+ in the cytosol. Palmitoyl Coenzyme A Hydrolase, encoded by 100753222 or 100753824 or 100755154 or 100756252 or 100756541 or 100769525 or 100769809 or 100772859 or 100773433 or 118238884.
- docosanoylcarnitine + CoA ⇌ l-carnitine + docosanoyl coenzyme a in the cytosol. Carnitine O-Palmitoyltransferase, encoded by 100762166 or 100767138 or 100770034.
- 11z-docosenoyl coenzyme a + l-carnitine ⇌ docosenoylcarnitine(11) + CoA in the cytosol. Carnitine O-Palmitoyltransferase, encoded by 100762166 or 100767138 or 100770034.
- octadecatrienoylcarnitine + CoA ⇌ l-carnitine + (9Z,12Z,15Z-Octadecatrienoyl) coenzyme A in the cytosol. Carnitine O-Palmitoyltransferase, encoded by 100762166 or 100767138 or 100770034.
- 11z,14z,17z-eicosatrienoyl coenzyme a + l-carnitine ⇌ 11z,14z,17z-eicosatrienoylcarnitine + CoA in the cytosol. Carnitine O-Palmitoyltransferase, encoded by 100762166 or 100767138 or 100770034.
- 13z,16z,19z-docosatrienoyl coenzyme a + l-carnitine ⇌ 13z,16z,19z-docosatrienoylcarnitine + CoA in the cytosol. Carnitine O-Palmitoyltransferase, encoded by 100762166 or 100767138 or 100770034.
- all-cis-10,13,16,19-docosatetraenoyl-coa + l-carnitine ⇌ 10z,13z,16z,19z-docosatetraenoylcarnitine + CoA in the cytosol. Carnitine O-Palmitoyltransferase, encoded by 100762166 or 100767138 or 100770034.
- cis,cis-11,14-eicosadienoyl-coa + l-carnitine ⇌ 11z,14z-eicosadienoylcarnitine + CoA in the cytosol. Carnitine O-Palmitoyltransferase, encoded by 100762166 or 100767138 or 100770034.
- 13z,16z-docosadienoyl coenzyme a + l-carnitine ⇌ 13z,16z-docosadienoylcarnitine + CoA + H+ in the cytosol. Carnitine O-Palmitoyltransferase, encoded by 100762166 or 100767138 or 100770034.
- cis,cis,cis-10,13,16-docosatrienoyl-coa + l-carnitine ⇌ 10z,13z,16z-docosatrienoylcarnitine + CoA in the cytosol. Carnitine O-Palmitoyltransferase, encoded by 100762166 or 100767138 or 100770034.
- l-carnitine + cis-vaccenoyl CoA ⇌ CoA + 11-octadecenoyl carnitine in the cytosol. transport of 11-octadecenoyl carnitine into the mitochondrial matrix, encoded by 100762166 or 100770034 or 100767138.
- 11-octadecenoyl carnitine [cytosol] ⇌ 11-octadecenoyl carnitine [mitochondrion]. transport of 11-octadecenoyl carnitine into the mitochondrial matrix, encoded by 100765000.
- CoA + 11-octadecenoyl carnitine → l-carnitine + cis-vaccenoyl CoA in the mitochondrion. transport of 11-octadecenoyl carnitine into the mitochondrial matrix, encoded by 100766757.
- CoA + FAD + h2o + NAD+ + cis-vaccenoyl CoA → acetyl-coa + 9e-hexadecenoyl coenzyme a + FADH2 + H+ + NADH in the mitochondrion. Beta oxidation fatty acid, encoded by (100759026 or 100767527) and 100757947 and 100758239.
- 3-oxo-cis-8-tetradecenoyl coenzyme a + CoA ⇌ cis-6-dodecenoyl coenzyme a + acetyl-coa in the mitochondrion. Acetyl Coenzyme A C-Acyltransferase, encoded by 100765829 or 100758239 or 100757558.
- cis-6-dodecenoyl coenzyme a + o2 → (2-trans,6-cis)-dodeca-2,6-dienoyl-CoA + hydrogen peroxide in the mitochondrion. Acyl Coenzyme A Oxidase, encoded by 100689199.
- (2-trans,6-cis)-dodeca-2,6-dienoyl-CoA + h2o ⇌ (3s)-3-hydroxydodec-cis-6-enoyl-coa in the mitochondrion. 3-hydroxyacyl-CoA dehydratase (n-6,C12:2), encoded by 100757947.
- (3s)-3-hydroxydodec-cis-6-enoyl-coa + NAD+ → 3-oxolaur-6-cis-enoyl-coa + H+ + NADH in the mitochondrion. 3-hydroxyacyl-CoA dehydrogenase (n-6,C12:1), encoded by 100757947 or 100761491.
- 3-oxolaur-6-cis-enoyl-coa + CoA → acetyl-coa + 4-cis-decenoyl-coa (c10:1 fatty acyl-coa, derived from c18:2) in the mitochondrion. acetyl-CoA C-acyltransferase (n-6,C12:1), encoded by 100765829 or 100758239.
- 3-oxo-4(r),8-dimethyl-nonanoyl-coa + CoA ⇌ 2(r),6-dimethyl-heptanoyl coenzyme a + acetyl-coa in the mitochondrion. Acetyl Coenzyme A C-Acyltransferase, encoded by 100765829 or 100758239 or 100757558.
- 2(s),6-dimethyl-heptanoyl coenzyme a ⇌ 2(r),6-dimethyl-heptanoyl coenzyme a in the mitochondrion. Alpha-Methylacyl Coenzyme A Racemase, encoded by 100758278.
- 3-oxo-4-methyl-pentanoyl coenzyme a + CoA ⇌ acetyl-coa + isobutyryl-coa in the mitochondrion. Acetyl Coenzyme A C-Acyltransferase, encoded by 100765829 or 100758239 or 100757558.
- 4-cis-decenoyl-coa (c10:1 fatty acyl-coa, derived from c18:2) + CoA + FAD + h2o + NAD+ + NADPH → acetyl-coa + FADH2 + NADH + NADP+ + octanoyl-coa (n-c8:0coa) in the mitochondrion. Beta oxidation of fatty acid, encoded by 100763159 or 100759026 or (100767527 and 100757947 and 100758239 and 100753128 and 100774222) or 100773350 or 100763456.
- CoA + FAD + h2o + NAD+ + octanoyl-coa (n-c8:0coa) → acetyl-coa + FADH2 + H+ + hexanoyl-coa (n-c6:0coa) + NADH in the mitochondrion. Fatty Acid Beta Oxidation (C8->C6), Mitochondrial, encoded by 100763159 and 100754654 and 100761491 and 100765829.
- hexanoyl-coa (n-c6:0coa) [mitochondrion] → hexanoyl coenzyme a (n-c6:0coenzyme a) [cytosol]. Transport of Hexanoyl Coenzyme A (N-C6:0CoA) from Mitochondria into Cytosol, encoded by 100761641.
- FAD + octanoyl-coa (n-c8:0coa) → FADH2 + (2e)-octenoyl coenzyme a in the mitochondrion. acyl-CoA dehydrogenase (n-C8:0), encoded by 100763159 or 100759026.
- NADP+ + octanoyl-coa (n-c8:0coa) ⇌ (2e)-octenoyl coenzyme a + H+ + NADPH in the mitochondrion. Trans-Oct-2-Enoyl Coenzyme A Reductase, encoded by 100757202 or 100767445.
- h2o + (2e)-octenoyl coenzyme a ⇌ (s)-3-hydroxyoctanoyl-coa in the mitochondrion. 3-hydroxyacyl-CoA dehydratase (n-C8:0), encoded by 100757947.
- (s)-3-hydroxyoctanoyl-coa + NAD+ → 3-oxo-octanoyl coenzyme a + H+ + NADH in the mitochondrion. 3-hydroxyacyl-CoA dehydrogenase (n-C8:0), encoded by 100757947 or 100754698 or 100761491 or 100757689 or 100758239.
- 3-oxo-octanoyl coenzyme a + CoA → acetyl-coa + hexanoyl-coa (n-c6:0coa) in the mitochondrion. acetyl-CoA C-acyltransferase (n-C8:0), encoded by 100765829 or 100758239 or 100757558.
- octanoyl-coa (n-c8:0coa) + ubiquinone-10 → (2e)-octenoyl coenzyme a + ubiquinol-10 in the mitochondrion. Acyl-CoA Oxidase, no gene assigned.
- 4-cis-decenoyl-coa (c10:1 fatty acyl-coa, derived from c18:2) + FAD → 2-trans-4-cis-decadienoyl-coa + FADH2 in the mitochondrion. acyl-CoA dehydrogenase (n-6,C10:1), encoded by 100759026 or 100767527 or 100770943.
- 2-trans-4-cis-decadienoyl-coa + H+ + NADPH ⇌ trans-3-decenoyl-CoA + NADP+ in the mitochondrion. 2,4 Dienoyl-CoA reductase (n-6,C10:1), encoded by 100753128.
- trans-3-decenoyl-CoA + CoA + h2o + NAD+ → acetyl-coa + H+ + NADH + octanoyl-coa (n-c8:0coa) in the mitochondrion. Beta oxidation fatty acid, encoded by (100774222 or 100773350 or 100763456) and 100757947 and 100758239.
- 2-trans-4-cis-decadienoyl-coa + H+ + NADH → trans-3-decenoyl-CoA + NAD+ in the mitochondrion. 2, 4-Dienoyl Coenzyme A Reductase (NADPH), encoded by 100753128 or 100759323.
- 4-cis-decenoyl-coa (c10:1 fatty acyl-coa, derived from c18:2) + o2 → 2-trans-4-cis-decadienoyl-coa + hydrogen peroxide in the mitochondrion. Acyl Coenzyme A Oxidase, encoded by 100689199.
- 9e-hexadecenoyl coenzyme a + CoA + FAD + h2o + NAD+ → acetyl-coa + cis-7-tetradecenoyl-CoA + FADH2 + H+ + NADH in the mitochondrion. Beta oxidation fatty acid, encoded by (100767527 or 100759026) and 100757947 and 100758239.
- cis-7-tetradecenoyl-CoA + CoA + FAD + h2o + NAD+ → acetyl-coa + (5e)c12:1 fatty acyl-coa, derived from c18:1 + FADH2 + H+ + NADH in the mitochondrion. Beta oxidation fatty acid, encoded by 100759026 and 100757947 and 100758239.
- (5e)c12:1 fatty acyl-coa, derived from c18:1 + CoA + FAD + h2o + NAD+ → acetyl-coa + trans-3-decenoyl-CoA + FADH2 + H+ + NADH in the mitochondrion. Beta oxidation fatty acid, encoded by (100763159 or 100759026 or 100767527) and 100757947 and 100758239.
- CoA + FAD + h2o + NAD+ + cis-vaccenoyl CoA → acetyl-coa + FADH2 + H+ + hexadec-2-enoyl-CoA + NADH in the mitochondrion. Fatty Acid Beta Oxidation (C18:1->C16:1), Mitochondrial, encoded by (100759026 or 100767527) and 100757947 and 100758239.
- CoA + h2o + hexadec-2-enoyl-CoA + NAD+ → acetyl-coa + H+ + NADH + tetradecanoyl-coa (n-c14:0coa) in the mitochondrion. Beta oxidation fatty acid, encoded by 100757947 and 100758239.
- CoA + FAD + h2o + NAD+ + tetradecanoyl-coa (n-c14:0coa) → acetyl-coa + dodecanoyl-coa (n-c12:0coa) + FADH2 + H+ + NADH in the mitochondrion. Beta oxidation of long chain fatty acid, encoded by 100759026 and (100754654 or 100761491 or 100757947) and (100765829 or 100758239).
- dodecanoyl-coa (n-c12:0coa) + ubiquinone-10 → trans-dodec-2-enoyl-coa + ubiquinol-10 in the mitochondrion. Acyl-CoA Oxidase, no gene assigned.
- NADP+ + tetradecanoyl-coa (n-c14:0coa) ⇌ H+ + NADPH + (2e)-tetradecenoyl coenzyme a in the mitochondrion. trans-Tetradec-2-enoyl-CoA reductase Fatty acid elongation in mitochondria EC:1.3.1.38, encoded by 100757202 or 100767445.
- ubiquinone-10 + tetradecanoyl-coa (n-c14:0coa) → (2e)-tetradecenoyl coenzyme a + ubiquinol-10 in the mitochondrion. Acyl-CoA Oxidase, no gene assigned.
- l-carnitine + malonyl coa c24h33n7o19p3s + H+ ⇌ CoA + Malonylcarnitine in the cytosol. Malonylcoa->Malonylcarnitine, encoded by 100770034 or 100762166 or 100767138 or 100766757.
- l-carnitine + sebacoyl coenzyme a ⇌ sebacoyl carnitine; decanedioyl carnitin + CoA in the cytosol. production of sebacoylcarnitine, encoded by 100767138 or 100762166 or 100770034.
- sebacoyl carnitine; decanedioyl carnitin [peroxisome] ⇌ sebacoyl carnitine; decanedioyl carnitin [cytosol]. transport of sebacoyl carnitine into cytosol, encoded by 100765000.
- sebacoyl carnitine; decanedioyl carnitin [cytosol] → sebacoyl carnitine; decanedioyl carnitin [extracellular space]. transport of sebacoyl carnitine into extra cellular space, no gene assigned.
- (s)-3-hydroxydecanoyl-coa + l-carnitine ⇌ 3-hydroxydecanoylcarnitine + CoA in the cytosol. production of 3-OHdecanoylcarnitinec, encoded by 100767138 or 100762166 or 100770034.
- 3-hydroxydecanoylcarnitine [cytosol] → 3-hydroxydecanoylcarnitine [extracellular space]. transport of 3-hydroxydecanoyl carnitine into extra cellular space, no gene assigned.
- (s)-3-hydroxydodecanoyl-coa + l-carnitine ⇌ 3-hydroxydodecanoylcarnitine + CoA in the cytosol. production of 3-OHdodecanoylcarnitinec, encoded by 100767138 or 100762166 or 100770034.
- 3-hydroxydodecanoylcarnitine [cytosol] → 3-hydroxydodecanoylcarnitine [extracellular space]. transport of 3-hydroxydodecanoyl carnitine into extra cellular space, no gene assigned.
- (s)-3-hydroxytetradecanoyl-coa + l-carnitine ⇌ 3-hydroxy-tetradecanoyl carnitine + CoA in the cytosol. production of 3-hydroxytetradecanoylcarnitine, encoded by 100767138 or 100762166 or 100770034.
- 3-hydroxy-tetradecanoyl carnitine [cytosol] → 3-hydroxy-tetradecanoyl carnitine [extracellular space]. transport of 3-hydroxy-tetradecanoyl carnitine into extra cellular space, no gene assigned.
- 3-hydroxyhexadecanoylcoa + l-carnitine ⇌ 3-hydroxyhexadecanoylcarnitine + CoA in the cytosol. production of 3-hydroxyhexadecanoylcarnitinec, encoded by 100762166 or 100770034 or 100767138.
- 3-hydroxyhexadecanoylcarnitine [cytosol] → 3-hydroxyhexadecanoylcarnitine [extracellular space]. transport of 3-hydroxyhexadecanoyl carnitine into extra cellular space, no gene assigned.
- l-carnitine + propanoyl-coa ⇌ CoA + propionyl-carnitine in the cytosol. production of propionylcarnitine, encoded by 100762166 or 100770034 or 100767138.
- (r)-3-hydroxybutanoyl-coa(4-) + l-carnitine ⇌ 3-hydroxy butyryl carnitine + CoA in the cytosol. production of 3-hydroxybytyryl carnitinec, encoded by 100767138 or 100762166 or 100770034.
- 3-hydroxy butyryl carnitine [cytosol] → 3-hydroxy butyryl carnitine [extracellular space]. transport of 3-hydroxy butyryl carnitine into extra cellular space, no gene assigned.
- trans-2-methylbut-2-enoyl-coa + l-carnitine ⇌ tiglyl carnitine; (e)-2-methylbut-2-enoyl carnitin + CoA in the cytosol. production of tiglylcarnitine, encoded by 100767138 or 100762166 or 100770034.
- tiglyl carnitine; (e)-2-methylbut-2-enoyl carnitin [cytosol] → tiglyl carnitine; (e)-2-methylbut-2-enoyl carnitin [extracellular space]. transport of tiglyl carnitine into the extra cellular fluid, no gene assigned.
- adipoyl-coa; 5-carboxypentanoyl-coa + l-carnitine ⇌ adipoyl carnitine; 5-carboxypentanoyl carnitine + CoA in the cytosol. production of adipoylcarnitine, encoded by 100767138 or 100762166 or 100770034.
- adipoyl carnitine; 5-carboxypentanoyl carnitine [peroxisome] ⇌ adipoyl carnitine; 5-carboxypentanoyl carnitine [cytosol]. transport of adipoyl carnitine into cytosol, encoded by 100765000.
- adipoyl carnitine; 5-carboxypentanoyl carnitine [cytosol] → adipoyl carnitine; 5-carboxypentanoyl carnitine [extracellular space]. transport of adipoyl carnitine into the extra cellular fluid, no gene assigned.
- l-carnitine + octenoyl coenzyme a ⇌ octanoyl carnitine + CoA in the cytosol. production of octanoylcarnitine, encoded by 100767138 or 100762166 or 100770034.
- octanoyl carnitine [cytosol] → octanoyl carnitine [extracellular space]. transport of octanoyl carnitine into the extra cellular space, no gene assigned.
- l-carnitine + suberyl-coa; octadioyl-coa ⇌ suberyl carnitine; octanedioyl carnitine + CoA in the cytosol. production of suberylcarnitine, encoded by 100767138 or 100762166 or 100770034.
- suberyl carnitine; octanedioyl carnitine [cytosol] → suberyl carnitine; octanedioyl carnitine [extracellular space]. transport of suberyl carnitine into the extra cellular space, no gene assigned.
- suberyl carnitine; octanedioyl carnitine [peroxisome] ⇌ suberyl carnitine; octanedioyl carnitine [cytosol]. transport of suberyl carnitine into cytosol, encoded by 100765000.
- h2o + (9Z,12Z,15Z-Octadecatrienoyl) coenzyme A → CoA + H+ + alpha-linolenic acid, c18:3, n-3 in the cytosol. acyl-CoA thioesterase (C18:32), encoded by 100755154 or 100752371 or 100758652 or 100773433.
- 3-oxo-(2s)-methylisocapryloyl coenzyme a + CoA ⇌ 4-methyl-pentanoyl coenzyme a + propanoyl-coa in the mitochondrion. Acetyl Coenzyme A C-Acyltransferase, encoded by 100757558.
- 4-methyl-pentanoyl coenzyme a + FAD ⇌ 4-methyl-trans-2-pentenoyl coenzyme a + FADH2 in the mitochondrion. RE3186M, encoded by 100763159 or 100759026 or 100766828 or 100763073.
- 4-methyl-trans-2-pentenoyl coenzyme a + h2o ⇌ 3(s)-hydroxy-4-methyl-pentanoyl coenzyme a in the mitochondrion. Enoyl Coenzyme A Hydratase, encoded by 100754654 or 100757947 or 100754698.
- 3(s)-hydroxy-4-methyl-pentanoyl coenzyme a + NAD+ ⇌ 3-oxo-4-methyl-pentanoyl coenzyme a + H+ + NADH in the mitochondrion. 3-Hydroxyacyl Coenzyme A Dehydrogenase, encoded by 100757947 or 100754698 or 100761491 or 100757689 or 100758239.
- CoA + FAD + h2o + NAD+ + 5-octenoyl coenzyme a → acetyl-coa + FADH2 + H+ + 3-hexenoyl coenzyme a + NADH in the mitochondrion. Fatty Acid Beta Oxidation (C8:1->C6:1), Mitochondrial, encoded by 100763159 and 100754654 and 100761491 and 100765829.
- 3-hexenoyl coenzyme a + CoA + h2o + NAD+ → acetyl-coa + butanoyl-coa + H+ + NADH in the mitochondrion. Beta oxidation of fatty acid, encoded by (100774222 or 100773350 or 100763456) and 100757947 and 100758239.
- CoA + h2o + NAD+ + o2 + 5-octenoyl coenzyme a → acetyl-coa + hydrogen peroxide + H+ + 3-hexenoyl coenzyme a + NADH in the peroxisome. Fatty Acid Beta Oxidation (C8:1->C6:1), Peroxisomal, encoded by 100689199 and 100754698 and 103161104 and 100754813.
- CoA + 4,8 dimethylnonanoyl-coa + FAD + h2o + NAD+ → acetyl-coa + 2,6 dimethylheptanoyl-coa + FADH2 + H+ + NADH in the mitochondrion. Beta oxidation of long chain fatty acid, encoded by 100763159 or 100759026 or (100767527 and 100757947 and 100758239 and 100753128 and 100774222) or 100773350 or 100763456.
- CoA + (5z)-dodecenoyl-coa + FAD + h2o + NAD+ → acetyl-coa + trans-3-decenoyl-CoA + FADH2 + H+ + NADH in the mitochondrion. Fatty Acid Beta Oxidation (C12:1->C10:1), Mitochondrial, encoded by 100763159 and 100754654 and 100761491 and 100765829.
- CoA + trans-dodec-2-enoyl-coa + h2o + NAD+ → acetyl-coa + decanoyl-coa (n-c10:0coa) + H+ + NADH in the peroxisome. Fatty Acid Beta Xoidation (C12:1->C10), Peroxisomal, encoded by (100754698 or 100754698) and (103161104 or 100754698) and 100754813.
- (2e,6z,9z)-dodecatrienoyl-coa + CoA + h2o + NAD+ → acetyl-coa + (4z,7z)-decadienoyl-coa + H+ + NADH in the peroxisome. Fatty Acid Beta Oxidation (C12:3->C10:2), Peroxisomal, encoded by (103161104 or 100754698) and (100757558 or 100753943 or 100754813).
- (4z,7z)-decadienoyl-coa + CoA + h2o + NAD+ + NADPH + o2 → acetyl-coa + 5-octenoyl coenzyme a + hydrogen peroxide + NADH + NADP+ in the peroxisome. Beta oxidation of fatty acid, encoded by 100689199 and (103161104 or 100754698 or 100763456) and (100757558 or 100753943 or 100754813) and 100759323.
- (4z,7z)-decadienoyl-coa + o2 → 2-trans-4-cis-7-cis-decatrienoyl-coa + hydrogen peroxide in the peroxisome. acyl-CoA oxidase (n-3,C10:2), encoded by 100689199.
- 2-trans-4-cis-7-cis-decatrienoyl-coa + H+ + NADPH ⇌ (3z,7z)-decadienoyl-coa + NADP+ in the peroxisome. 2,4 Dienoyl-CoA reductase (n-3,C10:2), encoded by 100759323 or 100757202.
- (2Z,7Z,10Z,13Z)-hexadecatetraenoyl-CoA + CoA + h2o + NAD+ → cis,cis,cis-5,8,11-tetradecatrienoyl-coa + acetyl-coa + H+ + NADH in the peroxisome. Fatty Acid Beta Oxidation (C16:4->C14:3), Peroxisomal, encoded by 100754698 and 103161104 and (100757558 or 100753943 or 100754813).
- cis,cis,cis-5,8,11-tetradecatrienoyl-coa + CoA + h2o + NAD+ + o2 → cis,cis,cis-3,6,9-dodecatrienoyl-coa + acetyl-coa + hydrogen peroxide + H+ + NADH in the peroxisome. Fatty Acid Beta Oxidation (C14:3->C12:3), Peroxisomal, encoded by 100689199 and 100754698 and 103161104 and 100754813.
- cis,cis,cis-3,6,9-dodecatrienoyl-coa + CoA + h2o + NAD+ → acetyl-coa + (4z,7z)-decadienoyl-coa + H+ + NADH in the peroxisome. Beta oxidation of fatty acid, encoded by 103161104 or (100754698 and 100757558) or 100753943 or 100754813.
- atp c10h12n5o13p3 + CoA + phytanic acid → amp c10h12n5o7p + phytanoyl-coa(4-) + diphosphate in the peroxisome. Fatty Acid Activation (C16Br), Peroxisomal (EC 6.2.1.24), encoded by 100754190 or 100751492.
- atp c10h12n5o13p3 + CoA + hexadecanediocacid → amp c10h12n5o7p + hexadecanedioyl coenzyme a + diphosphate in the endoplasmic reticulum. Fatty Acid Activation (C16Dc), Endoplasmatic Reticulum, encoded by 100773264.
- hexadecanedioyl coenzyme a [endoplasmic reticulum] → hexadecanedioyl coenzyme a [peroxisome]. Transport of Hexadecanedioyl Coa, encoded by 100761641.
- CoA + h2o + hexadecanedioyl coenzyme a + NAD+ + o2 → acetyl-coa + tetradecanedioyl coenzyme a + hydrogen peroxide + H+ + NADH in the peroxisome. Fatty Acid Beta Oxidation (C16Dc->C14Dc), Peroxisomal, encoded by 100689199 and 100754698 and 103161104 and 100754813.
- tetradecanedioyl coenzyme a + CoA + h2o + NAD+ + o2 → acetyl-coa + dodecanedioyl coenzyme a + hydrogen peroxide + H+ + NADH in the peroxisome. Fatty Acid Beta Oxidation (C14Dc->C12Dc), Peroxisomal, encoded by 100689199 and 100754698 and 103161104 and 100754813.
- dodecanedioyl coenzyme a + CoA + h2o + NAD+ + o2 → acetyl-coa + hydrogen peroxide + H+ + NADH + sebacoyl coenzyme a in the peroxisome. Fatty Acid Beta Oxidation (C12Dc->C10Dc), Peroxisomal, encoded by 100689199 and 100754698 and 103161104 and 100754813.
- h2o + o2 + sebacoyl coenzyme a → 3-hydroxy-sebacoyl coenzyme a + hydrogen peroxide in the peroxisome. Formation of 3-Hydroxy-Sebacoyl Coa, encoded by (100689199 and 100768055) or (100689199 and 100754698).
- h2o + 3-hydroxy-sebacoyl coenzyme a → CoA + H+ + 3-Hydroxydecanedioic acid in the peroxisome. Formation of 3-Hydroxy-Sebacic Acid, no gene assigned.
- CoA + h2o + NAD+ + o2 + sebacoyl coenzyme a → acetyl-coa + hydrogen peroxide + H+ + NADH + suberyl-coa; octadioyl-coa in the peroxisome. Fatty Acid Beta Oxidation (C10Dc->C8Dc), encoded by 100689199 and 100754698 and 103161104 and 100754813.
- h2o + o2 + suberyl-coa; octadioyl-coa → (S)-3-hydroxyoctanedioyl-CoA(5−) + hydrogen peroxide in the peroxisome. Formation of 3-Hydoxy-Suberyl Coa, encoded by (100689199 and 100768055) or (100689199 and 100754698).
- h2o + (S)-3-hydroxyoctanedioyl-CoA(5−) → CoA + H+ + 3-Hydroxysuberic acid in the peroxisome. Formation of 3-Hydoxy-Suberic Acid, no gene assigned.
- CoA + h2o + NAD+ + o2 + suberyl-coa; octadioyl-coa → acetyl-coa + adipoyl-coa; 5-carboxypentanoyl-coa + hydrogen peroxide + H+ + NADH in the peroxisome. Fatty Acid Beta Oxidation (C8Dc->C6Dc), Peroxisomal, encoded by 100689199 and 100754698 and 103161104 and 100754813.
- adipoyl-coa; 5-carboxypentanoyl-coa + h2o + o2 → 3-hydroxy-adipoyl coenzyme a + hydrogen peroxide in the peroxisome. Formation of 3-Hydroxy-Adipoyl Coa, encoded by (100689199 and 100768055) or (100689199 and 100754698).
- h2o + 3-hydroxy-adipoyl coenzyme a → CoA + H+ + 3-Hydroxy-Adipate in the peroxisome. Formation of 3-Hydroxy-Adipate, no gene assigned.
- adipoyl-coa; 5-carboxypentanoyl-coa + CoA + h2o + NAD+ + o2 → acetyl-coa + hydrogen peroxide + H+ + NADH + succinyl-coa in the peroxisome. Fatty Acid Beta Oxidation (C6Dc->C4Dc), Peroxisomal, encoded by 100689199 and 100754698 and 103161104 and 100754813.
- l-carnitine + succinyl-coa ⇌ succinyl carnitine + CoA in the peroxisome. production of succinyl carnitine, encoded by 100750995.
- h2o + succinyl-coa → CoA + H+ + succinate in the peroxisome. thioesterification of succinyl coa for release into cytosol (EC 3.1.2.3), encoded by 100773433 or 100761464.
- adipoyl-coa; 5-carboxypentanoyl-coa + l-carnitine ⇌ adipoyl carnitine; 5-carboxypentanoyl carnitine + CoA in the peroxisome. production of adipoyl carnitine, encoded by 100750995.
- adipoyl-coa; 5-carboxypentanoyl-coa + h2o → adipic acid; hexane-1,6-dioic acid + CoA + H+ in the peroxisome. thioesterification of adipoyl coA for release into cytosol, encoded by 100761464.
- adipic acid; hexane-1,6-dioic acid [peroxisome] ⇌ adipic acid; hexane-1,6-dioic acid [cytosol]. transport into cytosol (diffusion), no gene assigned.
- adipic acid; hexane-1,6-dioic acid + atp c10h12n5o13p3 + CoA → adipoyl-coa; 5-carboxypentanoyl-coa + amp c10h12n5o7p + diphosphate in the cytosol. activation of adipic acid for formation of adipoyl carnitine, no gene assigned.
- h2o + suberyl-coa; octadioyl-coa → CoA + H+ + suberic acid in the peroxisome. thioesterification of suberyl coa for release into cytosol, encoded by 100761464.
- suberic acid [peroxisome] ⇌ suberic acid [cytosol]. transport of suberic acid into cytosol (diffusion), no gene assigned.
- atp c10h12n5o13p3 + CoA + suberic acid → amp c10h12n5o7p + diphosphate + suberyl-coa; octadioyl-coa in the cytosol. activation of suberic acid for formation of suberyl carnitine, no gene assigned.
- l-carnitine + suberyl-coa; octadioyl-coa ⇌ suberyl carnitine; octanedioyl carnitine + CoA in the peroxisome. production of suberyl carnitine, encoded by 100750995.
- l-carnitine + sebacoyl coenzyme a ⇌ sebacoyl carnitine; decanedioyl carnitin + CoA in the peroxisome. production of sebacoyl carnitine, encoded by 100750995.
- h2o + sebacoyl coenzyme a → CoA + H+ + sebacicacid in the peroxisome. thioesterification of sebacoylcoa for release into cytosol, encoded by 100761464.
- sebacicacid [peroxisome] ⇌ sebacicacid [cytosol]. transport of sebacic acid into cytosol (diffusion), no gene assigned.